# Fatty acid metabolism - Chryseobacterium capnotolerans
KEGG pathway ccao01212
Organism: Chryseobacterium capnotolerans (Prokaryotes > Bacteria > Bacteroidota > Chryseobacterium)
The steps and any description are KEGG's general ones. This genome's genes are matched to them by orthology.
Class: Pathway map

Fatty acid biosynthesis, elongation (module M00083, complete in this genome)
1) Acetyl-[acyl-carrier protein] + Malonyl-[acyl-carrier protein] => Acetoacetyl-[acp]. Acetyl-[acyl-carrier protein] + Malonyl-[acyl-carrier protein] <=> Acetoacetyl-[acp] + CO2 + Acyl-carrier protein (R04355, EC 2.3.1.179, 2.3.1.41). Catalysed by 3-oxoacyl-[acyl-carrier-protein] synthase I: H5J24_24435; 3-oxoacyl-[acyl-carrier-protein] synthase II: fabF (H5J24_00880), fabF (H5J24_21420).
2) Acetoacetyl-[acp] => (3R)-3-Hydroxybutanoyl-[acyl-carrier protein]. (3R)-3-Hydroxybutanoyl-[acyl-carrier protein] + NADP+ <=> Acetoacetyl-[acp] + NADPH + H+ (R04533, EC 1.1.1.100). Catalysed by 3-oxoacyl-[acyl-carrier protein] reductase: H5J24_12680, fabG (H5J24_22720), fabG (H5J24_24430).
3) (3R)-3-Hydroxybutanoyl-[acyl-carrier protein] => But-2-enoyl-[acyl-carrier protein]. (3R)-3-Hydroxybutanoyl-[acyl-carrier protein] <=> But-2-enoyl-[acyl-carrier protein] + H2O (R04428, EC 4.2.1.59). Catalysed by 3-hydroxyacyl-[acyl-carrier-protein] dehydratase: H5J24_24470.
4) But-2-enoyl-[acyl-carrier protein] => Butyryl-[acp]. Butyryl-[acp] + NAD+ <=> But-2-enoyl-[acyl-carrier protein] + NADH + H+ (R04429, EC 1.3.1.9). Catalysed by enoyl-[acyl-carrier protein] reductase I: H5J24_11290; enoyl-[acyl-carrier protein] reductase II: H5J24_15675. Alternatively: Butyryl-[acp] + NADP+ <=> But-2-enoyl-[acyl-carrier protein] + NADPH + H+ (R04430, EC 1.3.1.10). Catalysed by enoyl-[acyl-carrier protein] reductase I: H5J24_11290.
5) Butyryl-[acp] + Malonyl-[acyl-carrier protein] => 3-Oxohexanoyl-[acp]. Butyryl-[acp] + Malonyl-[acyl-carrier protein] <=> 3-Oxohexanoyl-[acp] + CO2 + Acyl-carrier protein (R04952, EC 2.3.1.179, 2.3.1.41). Catalysed by 3-oxoacyl-[acyl-carrier-protein] synthase I: H5J24_24435; 3-oxoacyl-[acyl-carrier-protein] synthase II: fabF.
6) 3-Oxohexanoyl-[acp] => (3R)-3-Hydroxyhexanoyl-[acyl-carrier protein]. (3R)-3-Hydroxyhexanoyl-[acyl-carrier protein] + NADP+ <=> 3-Oxohexanoyl-[acp] + NADPH + H+ (R04953, EC 1.1.1.100). Catalysed by 3-oxoacyl-[acyl-carrier protein] reductase: H5J24_12680, fabG.
7) (3R)-3-Hydroxyhexanoyl-[acyl-carrier protein] => trans-Hex-2-enoyl-[acp]. (3R)-3-Hydroxyhexanoyl-[acyl-carrier protein] <=> trans-Hex-2-enoyl-[acp] + H2O (R04954, EC 4.2.1.59). Catalysed by 3-hydroxyacyl-[acyl-carrier-protein] dehydratase: H5J24_24470.
8) trans-Hex-2-enoyl-[acp] => Hexanoyl-[acp]. Hexanoyl-[acp] + NAD+ <=> trans-Hex-2-enoyl-[acp] + NADH + H+ (R04955, EC 1.3.1.9). Catalysed by enoyl-[acyl-carrier protein] reductase I: H5J24_11290; enoyl-[acyl-carrier protein] reductase II: H5J24_15675. Alternatively: Hexanoyl-[acp] + NADP+ <=> trans-Hex-2-enoyl-[acp] + NADPH + H+ (R04956, EC 1.3.1.10). Catalysed by enoyl-[acyl-carrier protein] reductase I: H5J24_11290.
9) Hexanoyl-[acp] + Malonyl-[acyl-carrier protein] => 3-Oxooctanoyl-[acp]. Hexanoyl-[acp] + Malonyl-[acyl-carrier protein] <=> 3-Oxooctanoyl-[acp] + CO2 + Acyl-carrier protein (R04957, EC 2.3.1.179, 2.3.1.41). Catalysed by 3-oxoacyl-[acyl-carrier-protein] synthase I: H5J24_24435; 3-oxoacyl-[acyl-carrier-protein] synthase II: fabF.
10) 3-Oxooctanoyl-[acp] => (3R)-3-Hydroxyoctanoyl-[acyl-carrier protein]. (3R)-3-Hydroxyoctanoyl-[acyl-carrier protein] + NADP+ <=> 3-Oxooctanoyl-[acp] + NADPH + H+ (R04536, EC 1.1.1.100). Catalysed by 3-oxoacyl-[acyl-carrier protein] reductase: H5J24_12680, fabG.
11) (3R)-3-Hydroxyoctanoyl-[acyl-carrier protein] => trans-Oct-2-enoyl-[acp]. (3R)-3-Hydroxyoctanoyl-[acyl-carrier protein] <=> trans-Oct-2-enoyl-[acp] + H2O (R04537, EC 4.2.1.59). Catalysed by 3-hydroxyacyl-[acyl-carrier-protein] dehydratase: H5J24_24470.
12) trans-Oct-2-enoyl-[acp] => Octanoyl-[acp]. Octanoyl-[acp] + NAD+ <=> trans-Oct-2-enoyl-[acp] + NADH + H+ (R04958, EC 1.3.1.9). Catalysed by enoyl-[acyl-carrier protein] reductase I: H5J24_11290; enoyl-[acyl-carrier protein] reductase II: H5J24_15675. Alternatively: Octanoyl-[acp] + NADP+ <=> trans-Oct-2-enoyl-[acp] + NADPH + H+ (R04959, EC 1.3.1.10). Catalysed by enoyl-[acyl-carrier protein] reductase I: H5J24_11290.
13) Octanoyl-[acp] + Malonyl-[acyl-carrier protein] => 3-Oxodecanoyl-[acp]. Octanoyl-[acp] + Malonyl-[acyl-carrier protein] <=> 3-Oxodecanoyl-[acp] + CO2 + Acyl-carrier protein (R04960, EC 2.3.1.179, 2.3.1.41). Catalysed by 3-oxoacyl-[acyl-carrier-protein] synthase I: H5J24_24435; 3-oxoacyl-[acyl-carrier-protein] synthase II: fabF.
14) 3-Oxodecanoyl-[acp] => (3R)-3-Hydroxydecanoyl-[acyl-carrier protein]. (3R)-3-Hydroxydecanoyl-[acyl-carrier protein] + NADP+ <=> 3-Oxodecanoyl-[acp] + NADPH (R04534, EC 1.1.1.100). Catalysed by 3-oxoacyl-[acyl-carrier protein] reductase: H5J24_12680, fabG.
15) (3R)-3-Hydroxydecanoyl-[acyl-carrier protein] => trans-Dec-2-enoyl-[acp]. (3R)-3-Hydroxydecanoyl-[acyl-carrier protein] <=> trans-Dec-2-enoyl-[acp] + H2O (R04535, EC 4.2.1.59). Catalysed by 3-hydroxyacyl-[acyl-carrier-protein] dehydratase: H5J24_24470.
16) trans-Dec-2-enoyl-[acp] => Decanoyl-[acp]. Decanoyl-[acp] + NAD+ <=> trans-Dec-2-enoyl-[acp] + NADH + H+ (R04961, EC 1.3.1.9). Catalysed by enoyl-[acyl-carrier protein] reductase I: H5J24_11290; enoyl-[acyl-carrier protein] reductase II: H5J24_15675. Alternatively: Decanoyl-[acp] + NADP+ <=> trans-Dec-2-enoyl-[acp] + NADPH + H+ (R04962, EC 1.3.1.10). Catalysed by enoyl-[acyl-carrier protein] reductase I: H5J24_11290.
17) Decanoyl-[acp] + Malonyl-[acyl-carrier protein] => 3-Oxododecanoyl-[acp]. Decanoyl-[acp] + Malonyl-[acyl-carrier protein] <=> 3-Oxododecanoyl-[acp] + CO2 + Acyl-carrier protein (R04963, EC 2.3.1.179, 2.3.1.41). Catalysed by 3-oxoacyl-[acyl-carrier-protein] synthase I: H5J24_24435; 3-oxoacyl-[acyl-carrier-protein] synthase II: fabF.
18) 3-Oxododecanoyl-[acp] => (3R)-3-Hydroxydodecanoyl-[acyl-carrier protein]. (3R)-3-Hydroxydodecanoyl-[acyl-carrier protein] + NADP+ <=> 3-Oxododecanoyl-[acp] + NADPH + H+ (R04964, EC 1.1.1.100). Catalysed by 3-oxoacyl-[acyl-carrier protein] reductase: H5J24_12680, fabG.
19) (3R)-3-Hydroxydodecanoyl-[acyl-carrier protein] => trans-Dodec-2-enoyl-[acp]. (3R)-3-Hydroxydodecanoyl-[acyl-carrier protein] <=> trans-Dodec-2-enoyl-[acp] + H2O (R04965, EC 4.2.1.59). Catalysed by 3-hydroxyacyl-[acyl-carrier-protein] dehydratase: H5J24_24470.
20) trans-Dodec-2-enoyl-[acp] => Dodecanoyl-[acyl-carrier protein]. Dodecanoyl-[acyl-carrier protein] + NAD+ <=> trans-Dodec-2-enoyl-[acp] + NADH + H+ (R04724, EC 1.3.1.9). Catalysed by enoyl-[acyl-carrier protein] reductase I: H5J24_11290; enoyl-[acyl-carrier protein] reductase II: H5J24_15675. Alternatively: Dodecanoyl-[acyl-carrier protein] + NADP+ <=> trans-Dodec-2-enoyl-[acp] + NADPH + H+ (R04725, EC 1.3.1.10). Catalysed by enoyl-[acyl-carrier protein] reductase I: H5J24_11290.
21) Dodecanoyl-[acyl-carrier protein] + Malonyl-[acyl-carrier protein] => 3-Oxotetradecanoyl-[acp]. Dodecanoyl-[acyl-carrier protein] + Malonyl-[acyl-carrier protein] <=> 3-Oxotetradecanoyl-[acp] + CO2 + Acyl-carrier protein (R04726, EC 2.3.1.179, 2.3.1.41). Catalysed by 3-oxoacyl-[acyl-carrier-protein] synthase I: H5J24_24435; 3-oxoacyl-[acyl-carrier-protein] synthase II: fabF.
22) 3-Oxotetradecanoyl-[acp] => (3R)-3-Hydroxytetradecanoyl-[acyl-carrier protein]. (3R)-3-Hydroxytetradecanoyl-[acyl-carrier protein] + NADP+ <=> 3-Oxotetradecanoyl-[acp] + NADPH + H+ (R04566, EC 1.1.1.100). Catalysed by 3-oxoacyl-[acyl-carrier protein] reductase: H5J24_12680, fabG.
23) (3R)-3-Hydroxytetradecanoyl-[acyl-carrier protein] => trans-Tetradec-2-enoyl-[acp]. (3R)-3-Hydroxytetradecanoyl-[acyl-carrier protein] <=> trans-Tetradec-2-enoyl-[acp] + H2O (R04568, EC 4.2.1.59). Catalysed by 3-hydroxyacyl-[acyl-carrier-protein] dehydratase: H5J24_24470.
24) trans-Tetradec-2-enoyl-[acp] => Tetradecanoyl-[acp]. Tetradecanoyl-[acp] + NAD+ <=> trans-Tetradec-2-enoyl-[acp] + NADH + H+ (R04966, EC 1.3.1.9). Catalysed by enoyl-[acyl-carrier protein] reductase I: H5J24_11290; enoyl-[acyl-carrier protein] reductase II: H5J24_15675. Alternatively: Tetradecanoyl-[acp] + NADP+ <=> trans-Tetradec-2-enoyl-[acp] + NADPH + H+ (R04967, EC 1.3.1.10). Catalysed by enoyl-[acyl-carrier protein] reductase I: H5J24_11290.
25) Tetradecanoyl-[acp] + Malonyl-[acyl-carrier protein] => 3-Oxohexadecanoyl-[acp]. Tetradecanoyl-[acp] + Malonyl-[acyl-carrier protein] <=> 3-Oxohexadecanoyl-[acp] + CO2 + Acyl-carrier protein (R04968, EC 2.3.1.179, 2.3.1.41). Catalysed by 3-oxoacyl-[acyl-carrier-protein] synthase I: H5J24_24435; 3-oxoacyl-[acyl-carrier-protein] synthase II: fabF.
26) 3-Oxohexadecanoyl-[acp] => (3R)-3-Hydroxypalmitoyl-[acyl-carrier protein]. (3R)-3-Hydroxypalmitoyl-[acyl-carrier protein] + NADP+ <=> 3-Oxohexadecanoyl-[acp] + NADPH + H+ (R04543, EC 1.1.1.100). Catalysed by 3-oxoacyl-[acyl-carrier protein] reductase: H5J24_12680, fabG.
27) (3R)-3-Hydroxypalmitoyl-[acyl-carrier protein] => trans-Hexadec-2-enoyl-[acp]. (3R)-3-Hydroxypalmitoyl-[acyl-carrier protein] <=> trans-Hexadec-2-enoyl-[acp] + H2O (R04544, EC 4.2.1.59). Catalysed by 3-hydroxyacyl-[acyl-carrier-protein] dehydratase: H5J24_24470.
28) trans-Hexadec-2-enoyl-[acp] => Hexadecanoyl-[acp]. Hexadecanoyl-[acp] + NAD+ <=> trans-Hexadec-2-enoyl-[acp] + NADH + H+ (R04969, EC 1.3.1.9). Catalysed by enoyl-[acyl-carrier protein] reductase I: H5J24_11290; enoyl-[acyl-carrier protein] reductase II: H5J24_15675. Alternatively: Hexadecanoyl-[acp] + NADP+ <=> trans-Hexadec-2-enoyl-[acp] + NADPH + H+ (R04970, EC 1.3.1.10). Catalysed by enoyl-[acyl-carrier protein] reductase I: H5J24_11290.

Fatty acid biosynthesis, initiation (module M00082, partly present)
1) Acetyl-CoA => Malonyl-CoA. ATP + Acetyl-CoA + HCO3- <=> ADP + Orthophosphate + Malonyl-CoA (R00742, EC 6.4.1.2). Catalysed by acetyl-CoA carboxylase, biotin carboxylase subunit: accC (H5J24_00455); acetyl-CoA carboxylase carboxyl transferase subunit alpha: H5J24_00385; acetyl-CoA carboxylase biotin carboxyl carrier protein: accB (H5J24_00460).
2) Malonyl-CoA => Malonyl-[acyl-carrier protein]. Malonyl-CoA + Acyl-carrier protein <=> CoA + Malonyl-[acyl-carrier protein] (R01626, EC 2.3.1.39). Catalysed by [acyl-carrier-protein] S-malonyltransferase: fabD (H5J24_20720).
3) From the substrate of step 1: Acetyl-CoA => Acetyl-[acyl-carrier protein]. Reaction R01624. No gene is listed for this step.
4) Acetyl-[acyl-carrier protein] + Malonyl-[acyl-carrier protein] => Acetoacetyl-[acp]. Reaction R04355 (H5J24_24435, fabF), as in step 1 of module M00083.
  Alternative to steps 3-4: Acetyl-CoA + Malonyl-[acyl-carrier protein] => Acetoacetyl-[acp]. Acetyl-CoA + Malonyl-[acyl-carrier protein] <=> Acetoacetyl-[acp] + CoA + CO2 (R10707, EC 2.3.1.180). Catalysed by 3-oxoacyl-[acyl-carrier-protein] synthase III: H5J24_04975, H5J24_09155, H5J24_10730, H5J24_13750, H5J24_24565.

Further reactions
  (S)-3-Hydroxyhexadecanoyl-CoA <=> 3-Oxopalmitoyl-CoA. (S)-3-Hydroxyhexadecanoyl-CoA + NAD+ <=> 3-Oxopalmitoyl-CoA + NADH + H+ (R04737, EC 1.1.1.35). Catalysed by 3-hydroxyacyl-CoA dehydrogenase: H5J24_04465; 3-hydroxyacyl-CoA dehydrogenase: H5J24_10815.
  3-Oxopalmitoyl-CoA <=> Tetradecanoyl-CoA + Acetyl-CoA. Tetradecanoyl-CoA + Acetyl-CoA <=> CoA + 3-Oxopalmitoyl-CoA (R03991, EC 2.3.1.16). Catalysed by acetyl-CoA acyltransferase: H5J24_10825.
  (S)-3-Hydroxytetradecanoyl-CoA <=> 3-Oxotetradecanoyl-CoA. (S)-3-Hydroxytetradecanoyl-CoA + NAD+ <=> 3-Oxotetradecanoyl-CoA + NADH (R04739, EC 1.1.1.35). Catalysed by 3-hydroxyacyl-CoA dehydrogenase: H5J24_04465; 3-hydroxyacyl-CoA dehydrogenase: H5J24_10815.
  3-Oxotetradecanoyl-CoA <=> Lauroyl-CoA + Acetyl-CoA. Lauroyl-CoA + Acetyl-CoA <=> CoA + 3-Oxotetradecanoyl-CoA (R03858, EC 2.3.1.16). Catalysed by acetyl-CoA acyltransferase: H5J24_10825.
  (S)-3-Hydroxydodecanoyl-CoA <=> 3-Oxododecanoyl-CoA. (S)-3-Hydroxydodecanoyl-CoA + NAD+ <=> 3-Oxododecanoyl-CoA + NADH + H+ (R04741, EC 1.1.1.35). Catalysed by 3-hydroxyacyl-CoA dehydrogenase: H5J24_04465; 3-hydroxyacyl-CoA dehydrogenase: H5J24_10815.
  3-Oxododecanoyl-CoA <=> Decanoyl-CoA + Acetyl-CoA. Decanoyl-CoA + Acetyl-CoA <=> CoA + 3-Oxododecanoyl-CoA (R04742, EC 2.3.1.16). Catalysed by acetyl-CoA acyltransferase: H5J24_10825.
  (S)-Hydroxydecanoyl-CoA <=> 3-Oxodecanoyl-CoA. (S)-Hydroxydecanoyl-CoA + NAD+ <=> 3-Oxodecanoyl-CoA + NADH + H+ (R04743, EC 1.1.1.35). Catalysed by 3-hydroxyacyl-CoA dehydrogenase: H5J24_04465; 3-hydroxyacyl-CoA dehydrogenase: H5J24_10815.
  3-Oxodecanoyl-CoA <=> Octanoyl-CoA + Acetyl-CoA. Octanoyl-CoA + Acetyl-CoA <=> CoA + 3-Oxodecanoyl-CoA (R03778, EC 2.3.1.16). Catalysed by acetyl-CoA acyltransferase: H5J24_10825.
  (S)-3-Hydroxyoctanoyl-CoA <=> 3-Oxooctanoyl-CoA. (S)-3-Hydroxyoctanoyl-CoA + NAD+ <=> 3-Oxooctanoyl-CoA + NADH + H+ (R04745, EC 1.1.1.35). Catalysed by 3-hydroxyacyl-CoA dehydrogenase: H5J24_04465; 3-hydroxyacyl-CoA dehydrogenase: H5J24_10815.
  3-Oxooctanoyl-CoA <=> Hexanoyl-CoA + Acetyl-CoA. Hexanoyl-CoA + Acetyl-CoA <=> CoA + 3-Oxooctanoyl-CoA (R04747, EC 2.3.1.16). Catalysed by acetyl-CoA acyltransferase: H5J24_10825.
  (S)-Hydroxyhexanoyl-CoA <=> 3-Oxohexanoyl-CoA. (S)-Hydroxyhexanoyl-CoA + NAD+ <=> 3-Oxohexanoyl-CoA + NADH + H+ (R04748, EC 1.1.1.35). Catalysed by 3-hydroxyacyl-CoA dehydrogenase: H5J24_04465; 3-hydroxyacyl-CoA dehydrogenase: H5J24_10815.
  3-Oxohexanoyl-CoA <=> Butanoyl-CoA + Acetyl-CoA. Acetyl-CoA + Butanoyl-CoA <=> CoA + 3-Oxohexanoyl-CoA (R01177, EC 2.3.1.16, 2.3.1.9). Catalysed by acetyl-CoA C-acetyltransferase: H5J24_08555, H5J24_11015, H5J24_21415; acetyl-CoA acyltransferase: H5J24_10825.
  (S)-3-Hydroxybutanoyl-CoA <=> Acetoacetyl-CoA. (S)-3-Hydroxybutanoyl-CoA + NAD+ <=> Acetoacetyl-CoA + NADH + H+ (R01975, EC 1.1.1.35). Catalysed by 3-hydroxyacyl-CoA dehydrogenase: H5J24_04465; 3-hydroxyacyl-CoA dehydrogenase: H5J24_10815.
  Acetoacetyl-CoA <=> Acetyl-CoA. 2 Acetyl-CoA <=> CoA + Acetoacetyl-CoA (R00238, EC 2.3.1.16, 2.3.1.9). Catalysed by acetyl-CoA C-acetyltransferase: H5J24_08555, H5J24_11015, H5J24_21415; acetyl-CoA acyltransferase: H5J24_10825.
  Hexadecanoic acid => Palmitoyl-CoA. ATP + Hexadecanoic acid + CoA <=> AMP + Palmitoyl-CoA + Diphosphate (R01280, EC 6.2.1.3). Catalysed by long-chain-fatty-acid---CoA ligase: H5J24_14455.
  Hexadecanoyl-[acp] => 3-Oxostearoyl-[acp]. Hexadecanoyl-[acp] + Malonyl-[acyl-carrier protein] <=> 3-Oxostearoyl-[acp] + Acyl-carrier protein + CO2 (R07762, EC 2.3.1.179, 2.3.1.41). Catalysed by 3-oxoacyl-[acyl-carrier-protein] synthase I: H5J24_24435; 3-oxoacyl-[acyl-carrier-protein] synthase II: fabF.
  3-Oxostearoyl-[acp] => (3R)-3-Hydroxyoctadecanoyl-[acyl-carrier protein]. 3-Oxostearoyl-[acp] + NADPH + H+ <=> (3R)-3-Hydroxyoctadecanoyl-[acyl-carrier protein] + NADP+ (R07763, EC 1.1.1.100). Catalysed by 3-oxoacyl-[acyl-carrier protein] reductase: H5J24_12680, fabG.
  (3R)-3-Hydroxyoctadecanoyl-[acyl-carrier protein] => (2E)-Octadecenoyl-[acp]. (3R)-3-Hydroxyoctadecanoyl-[acyl-carrier protein] <=> (2E)-Octadecenoyl-[acp] + H2O (R07764, EC 2.3.1.-, 4.2.1.-). Catalysed by 3-hydroxyacyl-[acyl-carrier-protein] dehydratase: H5J24_24470.
  (2E)-Octadecenoyl-[acp] => Octadecanoyl-[acyl-carrier protein]. (2E)-Octadecenoyl-[acp] + NADH + H+ <=> Octadecanoyl-[acyl-carrier protein] + NAD+ (R07765, EC 1.3.1.9). Catalysed by enoyl-[acyl-carrier protein] reductase I: H5J24_11290; enoyl-[acyl-carrier protein] reductase II: H5J24_15675.
  Links Octadecanoyl-[acyl-carrier protein] and Oleoyl-[acyl-carrier protein]. Octadecanoyl-[acyl-carrier protein] + 2 Reduced ferredoxin + Oxygen + 2 H+ <=> Oleoyl-[acyl-carrier protein] + 2 Oxidized ferredoxin + 2 H2O (R03370, EC 1.14.19.2). Catalysed by acyl-[acyl-carrier protein] desaturase: H5J24_11210.

Modules complete in this genome
  beta-Oxidation, acyl-CoA synthesis (M00086)
  Fatty acid biosynthesis, elongation (M00083)
